400673.7 (emmamglass/PATHGENN): Steroid biosynthesis
Organism: Legionella pneumophila str. Corby
6 reactions and 3 genes.
The model file names no subsystems; reactions are grouped by the subsystem or pathway that their identifiers have in BiGG, VMH, KEGG or MetaCyc, so a group may be only a fragment of its pathway.
Identifiers like ccx:COCOR_05517 are KEGG genes, often of other species, which seem to stand in for this genome's matching genes.

reaction | equation | compartment | EC | gene rule | PMID
Farnesyl-diphosphate:farnesyl-diphosphate farnesyltransferase | 2 Farnesyldiphosphate -> PPi + H+ + Presqualene diphosphate | cytosol | 2.5.1.-, 2.5.1.103, 2.5.1.21 | ccx:COCOR_05517 | -
SQS | Presqualene diphosphate + NADPH -> Supraene + NADP + PPi | cytosol | 1.3.1.96, 2.5.1.21 | ccx:COCOR_05517 | -
5alpha-cholest-7-en-3beta-ol, NAD(P)H:oxygen 5-oxidoreductase | Episterol + NADP <-> 5-Dehydroepisterol + NADPH + H+ | cytosol | 1.14.21.6 | hhy:Halhy_6584 or hch:HCH_01597 | -
R07491 | Episterol <-> 2 H+ + 5-Dehydroepisterol | cytosol | 1.14.21.6, 1.3.3.- | hhy:Halhy_6584 or hch:HCH_01597 | -
rxn07317 | delta7-Avenasterol <-> 5-Dehydroavenasterol + 2 H+ | cytosol | 1.14.21.6 | hhy:Halhy_6584 or hch:HCH_01597 | -
Delta7-Sterol-C5(6)-Desaturase | Lathosterol + NADPH + O2 + H+ -> Provitamin D3 + 2 H2O + NADP | cytosol | 1.14.21.6 | hhy:Halhy_6584 or hch:HCH_01597 | -

Genes: ccx:COCOR_05517, hhy:Halhy_6584, hch:HCH_01597